Xenobiotics metabolism in Bacteroides fragilis HMW 610
Subsystem of AGORA2 Bacteroides fragilis HMW 610, a genome-scale metabolic model of Bacteroides fragilis HMW 610, version 2.01. It holds 42 reactions and 31 genes.

reaction | equation | compartment | EC | gene rule | PMID
5-Amino-4-imidazole carboxylate synthase | 5-Aminoimidazole + CO2 <-> 4-Amino-5-imidazolecarboxylic acid + H+ | cytosol | - | WP_005809417.1 | -
alcophosphamide:NAD+ oxidoreductase | Aldophosphamide + H+ + NADH <-> Alcophosphamide + NAD+ | cytosol | - | HMPREF1203_RS20225 or WP_005806615.1 | -
2-carboxybenzaldehyde dehydrogenase | H2O + NAD+ + o-Formylbenzoic acid <-> 2 H+ + NADH + Phthalate | cytosol | - | WP_005779051.1 or HMPREF1203_RS02685 | -
2-Hydroxy-6-oxo-6-(2-carboxyphenyl)-hexa-2,4-dienoate hydrolase | 2-Hydroxy-6-oxo-6-(2-carboxyphenyl)-hexa-2,4-dienoate + H2O <-> H+ + 2-Oxopent-4-enoate + Phthalate | cytosol | - | HMPREF1203_RS18975 | -
2-Hydroxy-6-oxo-(2-aminophenyl)-hexa-2,4-dienoate benzoylhydrolase | 2-Hydroxy-6-oxo-(2-aminophenyl)-hexa-2,4-dienoate + H2O <-> anthranilate + H+ + 2-Oxopent-4-enoate | cytosol | - | HMPREF1203_RS18975 | -
2-Hydroxy-6-oxo-octa-2,4-dienoate acylhydrolase | 2-Hydroxy-6-oxo-octa-2,4-dienoate + H2O <-> H+ + 2-Oxopent-4-enoate + Propionate | cytosol | - | HMPREF1203_RS18975 | -
Cyclohexylamine:oxygen oxidoreductase (deaminating) | Cyclohexylamine + H2O + O2 -> Cyclohexanone + Hydrogen peroxide + Ammonium | cytosol | - | HMPREF1203_RS00865 or WP_005782820.1 | -
3-Carboxy-2-hydroxymuconate semialdehyde decarboxylase | 2-Hydroxymuconate semialdehyde + CO2 <-> 3-Carboxy-2-hydroxymuconate semialdehyde + H+ | cytosol | - | WP_005809417.1 | -
Bis(4-chlorophenyl)methane carboxylase | Bis(4-chlorophenyl)methane + CO2 <-> Bis(4-chlorophenyl)acetate + H+ | cytosol | - | WP_005809417.1 | -
cis-3-Chloro-2-propene-1-ol:NAD+ oxidoreductase | cis-3-Chloro-2-propene-1-ol + NAD+ <-> cis-3-Chloroallyl aldehyde + H+ + NADH | cytosol | - | WP_005806615.1 or HMPREF1203_RS20225 | -
Cyromazine hydrolase | Cyclopropylmelamine + H2O + H+ <-> N-Cyclopropylammeline + Ammonium | cytosol | - | HMPREF1203_RS08000 | -
N-Cyclopropylammeline Hydrolase | N-Cyclopropylammeline + H2O + H+ <-> N-Cyclopropylammelide + Ammonium | cytosol | - | HMPREF1203_RS08000 | -
N-Cyclopropylammelide Hydrolase | N-Cyclopropylammelide + H2O + H+ <-> Cyanuric acid + Cyclopropylamine | cytosol | - | HMPREF1203_RS08000 | -
5,6-dihydro-5-fluorouracil amidohydrolase | 5,6-Dihydro-5-fluorouracil + H2O <-> alpha-Fluoro-beta-ureidopropionic acid + H+ | cytosol | - | HMPREF1203_RS02780 or HMPREF1203_RS14015 or HMPREF1203_RS05585 | -
5-deoxy-5-fluorocytidine aminohydrolase | 5-Deoxy-5-fluorocytidine + H2O + H+ <-> 5-Deoxy-5-fluorouridine + Ammonium | cytosol | - | WP_005782244.1 or HMPREF1203_RS15565 | -
formaldehyde:NAD+ oxidoreductase (mycothiol-formylating) | formaldehyde + Mycothiol + NAD+ <-> H+ + NADH + S-Formylmycothiol | cytosol | - | HMPREF1203_RS02685 or WP_005779051.1 | -
ATP:5-fluorodeoxyuridine 5-phosphotransferase | 5-Fluorodeoxyuridine + ATP <-> 5-Fluorodeoxyuridine monophosphate + ADP | cytosol | - | WP_005776453.1 | -
ATP:5-fluorouridine 5-phosphotransferase | 5-Fluorouridine + ATP <-> 5-Fluorouridine monophosphate + ADP | cytosol | - | HMPREF1203_RS01635 | -
5-fluorouridine monophosphate:diphosphate phospho-alpha-D-ribosyl-transferase | 5-Fluorouracil + H+ + 5-Phospho-alpha-D-ribose 1-diphosphate <-> 5-Fluorouridine monophosphate + Diphosphate | cytosol | - | WP_005811659.1 or HMPREF1203_RS09255 or HMPREF1203_RS18255 or WP_005809713.1 or WP_005778294.1 | -
ATP:guanidinoethyyl-methyl-phosphate phosphotransferase | ATP + Guanidinoethyl methyl phosphate <-> ADP + H+ + N-Phosphoguanidinoethyl methyl phosphate | cytosol | - | HMPREF1203_RS13350 or HMPREF1203_RS18205 | -
2-Hydroxyisophthalate Decarboxylase | H+ + 2-Hydroxy-1,3-benzenedicarboxylic acid <-> CO2 + Salicylic acid, o-Hydroxybenzoic acid | cytosol | - | WP_005809417.1 | -
Trichloroethanol:NAD+ Oxidoreductase | Chloral Hydrate + H+ + NADH -> Trichloroethanol + H2O + NAD+ | cytosol | 1.1.1.1 | HMPREF1203_RS20225 or WP_005806615.1 | -
4-Hydroxymethylsalicylaldehyde: NAD+ Oxidoreductase | 2-Hydroxy-4-hydroxymethyl-benzaldehyde + H2O + NAD+ <-> 4-Hydroxymethylsalicylate + 2 H+ + NADH | cytosol | - | HMPREF1203_RS02685 or WP_005779051.1 | -
1-Hydroxy-2-naphthaldehyde: NAD+ Oxidoreductase | 1-Hydroxy-2-naphthaldehyde + H2O + NAD+ <-> 1-Hydroxy-2-naphthoate + 2 H+ + NADH | cytosol | - | WP_005779051.1 or HMPREF1203_RS02685 | -
4-hydroxy-5-phenyltetrahydro-1,3-oxazin-2-one:NAD+ oxidoreductase | 4-Hydroxy-5-phenyltetrahydro-1,3-oxazin-2-one + NAD+ <-> 5-Phenyl-1,3-oxazinane-2,4-dione + H+ + NADH | cytosol | - | WP_005806615.1 or HMPREF1203_RS20225 | -
4-Isopropenyl-2-oxy-cyclohexanecarboxyl-CoA Hydrolase | 4-Isopropenyl-2-ketocyclohexane-1-carboxyl-CoA + H2O <-> 3-Isopropenylpimelyl-CoA + H+ | cytosol | - | HMPREF1203_RS18975 | -
ATP:5-methyldeoxycytidine-5-phosphate phosphotransferase | ATP + Deoxy-5-methylcytidylate <-> 5-Methyldeoxycytidine diphosphate + ADP | cytosol | - | WP_005775381.1 | -
morphine:NAD+ 6-oxidoreductase | Morphine + NAD+ <-> H+ + Morphinone + NADH | cytosol | - | WP_005809363.1 | -
morphine:NAD(P)+ 6-oxidoreductase | Morphine + NADP+ <-> H+ + Morphinone + NADPH | cytosol | - | WP_005809363.1 | -
3-Methylsalicylaldehyde: NAD+ Oxidoreductase | H2O + 2-Hydroxy-3-methylbenzaldehyde + NAD+ <-> 3-Methylsalicylate + 2 H+ + NADH | cytosol | - | WP_005779051.1 or HMPREF1203_RS02685 | -
1-Naphthaldehyde: NAD+ Oxidoreductase | 1-Naphthaldehyde + H2O + NAD+ <-> alpha-Naphthoic acid + 2 H+ + NADH | cytosol | - | WP_005779051.1 or HMPREF1203_RS02685 | -
2-Naphthaldehyde: NAD+ Oxidoreductase | 2-Naphthaldehyde + H2O + NAD+ <-> beta-Naphthoic acid + 2 H+ + NADH | cytosol | - | WP_005779051.1 or HMPREF1203_RS02685 | -
6-oxocyclohex-1-ene-1-carbonyl-CoA hydrolase (decyclizing) | 6-Ketoxycyclohex-1-ene-1-carboxyl-CoA + 2 H2O <-> 3-Hydroxypimelyl-CoA + H+ | cytosol | - | HMPREF1203_RS18975 | -
6-Oxo-2-hydroxy-7-(4-chlorophenyl)-3,8,8-trichloroocta-2E,4E,7E-trienoate hydrolase | 6-Oxo-2-hydroxy-7-(4-chlorophenyl)-3,8,8-trichloroocta-2E,4E,7E- trienoate + H2O <-> 2-(4-Chlorophenyl)-3,3-dichloropropenoate + H+ + 2-Hydroxy-3-chloropenta-2,4-dienoate | cytosol | - | HMPREF1203_RS18975 | -
Penicillin hydrolase | H2O + Penicillin <-> H+ + Penicilloic acid | cytosol | - | HMPREF1203_RS02780 or HMPREF1203_RS05585 or HMPREF1203_RS14015 | -
Penicillin G Hydrolase | H2O + Penicillin G -> Benzylpenicilloic acid + H+ | cytosol | - | HMPREF1203_RS02780 or HMPREF1203_RS05585 or HMPREF1203_RS14015 | -
Paraoxon Hydrolase | H2O + Paraoxon <-> 4-nitrophenolate + Diethylphosphoric acid + H+ | cytosol | - | HMPREF1203_RS13450 or WP_005808231.1 | -
Parathion Hydrolase | H2O + Parathion <-> 4-nitrophenolate + Diethylthiophosphoric acid + H+ | cytosol | - | HMPREF1203_RS13450 or WP_005808231.1 | -
2-phenyl-1,3-propanediol monocarbamate:NAD+ oxidoreductase | 2-Phenyl-1,3-propanediol monocarbamate + NAD+ <-> 3-Carbamoyl-2-phenylpropionaldehyde + H+ + NADH | cytosol | - | WP_005806615.1 or HMPREF1203_RS20225 | -
trans-3-Chloro-2-propene-1-ol:NAD+ oxidoreductase | NAD+ + trans-3-Chloro-2-propene-1-ol <-> H+ + NADH + trans-3-Chloroallyl aldehyde | cytosol | - | HMPREF1203_RS20225 or WP_005806615.1 | -
6-thioinosine 5-monophosphate:NAD+ oxidoreductase | 6-Thioinosine 5-monophosphate + H2O + NAD+ <-> 6-Thioxanthine 5-monophosphate + H+ + NADH | cytosol | - | WP_005811276.1 | -
ATP:viomycin O-phosphotransferase | ATP + Viomycin <-> ADP + H+ + O-Phosphoviomycin | cytosol | - | WP_005805715.1 or WP_005808285.1 or HMPREF1203_RS20735 | -

Genes: WP_005809417.1, HMPREF1203_RS20225, WP_005806615.1, WP_005779051.1, HMPREF1203_RS02685, HMPREF1203_RS00865, WP_005782820.1, HMPREF1203_RS08000, HMPREF1203_RS02780, HMPREF1203_RS14015, HMPREF1203_RS05585, WP_005782244.1, HMPREF1203_RS15565, WP_005776453.1, HMPREF1203_RS01635, WP_005811659.1, HMPREF1203_RS09255, HMPREF1203_RS18255, WP_005809713.1, WP_005778294.1, HMPREF1203_RS13350, HMPREF1203_RS18205, HMPREF1203_RS18975, WP_005775381.1, WP_005809363.1, HMPREF1203_RS13450, WP_005808231.1, WP_005811276.1, WP_005805715.1, WP_005808285.1, HMPREF1203_RS20735